One subsystem of Model Exported from COBRA Toolbox (emilpaulitz/PCM), a genome-scale metabolic model of an organism or community that the file does not name: 67 reactions and 23 genes.

- Adenosine 5-triphosphate + [FA0705] CoA 2:0 [Acetyl coenzyme A] + Bicarbonate + 0.659072 prot_G00515 + 0.449511 prot_G01317 + 0.2256 prot_G01416 + 0.513437 prot_P56765 -> Adenosine 5-diphosphate + Orthophosphate + H+, proton + [FA0705] CoA 3:1;O2 [Malonyl-Coenzyme A] in the chloroplast. A-CoA carboxylase (EC 6.4.1.2), encoded by ATBur_0_2G36760 and ATBur_0_5G23350 and ATBur_0_5G35810 and AtCg00500.
- [FA0706] 4:1(2E)-acp [But-2-enoyl-(acyl-carrier-protein)] + NADH + H+, proton + 0.104131 prot_G00603 -> [FA0706] 4:0-acp [Butyryl-(acyl-carrier-protein)] + NAD+ in the chloroplast. enoyl-(acyl carrier protein) reductase (EC 1.3.1.9), encoded by ATBur_0_2G13710.
- [FA0706] 4:0-acp [Butyryl-(acyl-carrier-protein)] + H+, proton + Malonyl-acyl-carrier-protein + 0.021096 prot_G01214 -> holo-[acyl-carrier-protein] + CO2, carbon dioxide + [FA0706] 6:1;O-acp [3-Oxohexanoyl-(acyl-carrier-protein)] in the chloroplast. ketoacyl-(ACP) synthase I (EC 2.3.1.41), encoded by ATBur_0_5G45500.
- [FA0705] CoA 3:1;O2 [Malonyl-Coenzyme A] + holo-[acyl-carrier-protein] + 0.00561551 prot_G00509 -> Malonyl-acyl-carrier-protein + CoA in the chloroplast. malonyl-CoA:[acyl-carrier-protein] S-malonyltransferase (EC 2.3.1.39, 2.3.1.85, 2.3.1.86, 2.3.1.-), encoded by ATBur_0_2G29170.
- [FA0705] CoA 2:0 [Acetyl coenzyme A] + H+, proton + Malonyl-acyl-carrier-protein + 0.352272 prot_G00203 -> [FA0706] 4:0-acp [Acetoacetyl-(acyl-carrier-protein)] + CO2, carbon dioxide + CoA in the chloroplast. ketoacyl-(ACP) synthase III (EC 2.3.1.180), encoded by ATBur_0_1G55310.
- [FA0706] 4:0-acp [Acetoacetyl-(acyl-carrier-protein)] + NADPH + H+, proton + 0.0223866 prot_G00243 -> NADP+ + [FA0706] 4:0;3OH-acp [(3R)-3-Hydroxybutanoyl-(acyl-carrier-protein)] in the chloroplast. 3-oxoacyl-(acyl-carrier-protein) reductase (EC 1.1.1.100), encoded by ATBur_0_1G32520.
- [FA0706] 4:0;3OH-acp [(3R)-3-Hydroxybutanoyl-(acyl-carrier-protein)] + 0.922723 prot_G00647 -> [FA0706] 4:1(2E)-acp [But-2-enoyl-(acyl-carrier-protein)] + H2O, water in the chloroplast. 3-hydroxyacyl-(acyl-carrier-protein) dehydratase (EC 4.2.1.59), encoded by ATBur_0_2G21830.
- H2O, water + [FA0706] 16:0-acp [Hexadecanoyl-[acyl-carrier-protein]] + 1.74689 prot_G00314 -> H+, proton + holo-[acyl-carrier-protein] + [FA0101] FA 16:0 in the chloroplast. acyl-ACP Thioesterase (EC 3.1.2.14), encoded by ATBur_0_1G17320.
- NADH + H+, proton + [FA0706] 6:1(2E)-acp [trans-Hex-2-enoyl-(acyl-carrier-protein)] + 0.104131 prot_G00603 -> [FA0706] 6:0-acp [Hexanoyl-(acyl-carrier-protein)] + NAD+ in the chloroplast. enoyl-(acyl carrier protein) reductase (EC 1.3.1.9), encoded by ATBur_0_2G13710.
- H+, proton + Malonyl-acyl-carrier-protein + [FA0706] 6:0-acp [Hexanoyl-(acyl-carrier-protein)] + 0.021096 prot_G01214 -> holo-[acyl-carrier-protein] + CO2, carbon dioxide + [FA0706] 8:1;O-acp [3-Oxooctanoyl-(acyl-carrier-protein)] in the chloroplast. ketoacyl-(ACP) synthase I (EC 2.3.1.41), encoded by ATBur_0_5G45500.
- H+, proton + holo-[acyl-carrier-protein] + Dodecanoic acid + 146.683 prot_Q42561 -> H2O, water + [FA0706] 12:0-acp [Lauroyl-(acyl-carrier-protein)] in the chloroplast. dodecanoyl-[acyl-carrier-protein] hydrolase (reversible) (EC 3.1.2.21), encoded by At3g25110.
- H2O, water + [FA0706] 16:0-acp [Hexadecanoyl-[acyl-carrier-protein]] + 1.56396 prot_G00786 -> H+, proton + holo-[acyl-carrier-protein] + [FA0101] FA 16:0 in the chloroplast. acyl-ACP Thioesterase (EC 3.1.2.14), encoded by ATBur_0_3G34200.
- NADH + H+, proton + [FA0706] 8:1(2E)-acp [trans-Oct-2-enoyl-(acyl-carrier-protein)] + 0.104131 prot_G00603 -> [FA0706] 8:0-acp [Octanoyl-(acyl-carrier-protein)] + NAD+ in the chloroplast. enoyl-(acyl carrier protein) reductase (EC 1.3.1.9), encoded by ATBur_0_2G13710.
- H+, proton + Malonyl-acyl-carrier-protein + [FA0706] 8:0-acp [Octanoyl-(acyl-carrier-protein)] + 0.021096 prot_G01214 -> holo-[acyl-carrier-protein] + CO2, carbon dioxide + [FA0706] 10:1;O-acp [3-Oxodecanoyl-(acyl-carrier-protein)] in the chloroplast. ketoacyl-(ACP) synthase I (EC 2.3.1.41), encoded by ATBur_0_5G45500.
- H+, proton + holo-[acyl-carrier-protein] + Dodecanoic acid + 3.57146 prot_Q9SV64 -> H2O, water + [FA0706] 12:0-acp [Lauroyl-(acyl-carrier-protein)] in the chloroplast. dodecanoyl-[acyl-carrier-protein] hydrolase (reversible) (EC 3.1.2.21), encoded by At4g13050.
- H2O, water + [FA0706] 18:0-acp [Stearoyl-(acyl-carrier-protein)] + 1.74689 prot_G00314 -> H+, proton + holo-[acyl-carrier-protein] + [FA0101] FA 18:0 in the chloroplast. acyl-ACP Thioesterase (EC 3.1.2.14), encoded by ATBur_0_1G17320.
- NADH + H+, proton + [FA0706] 10:1(2E)-acp [10:1(2E)-acp [trans-Dec-2-enoyl-(acyl-carrier-protein)]] + 0.104131 prot_G00603 -> [FA0706] 10:0-acp [Decanoyl-(acyl-carrier-protein)] + NAD+ in the chloroplast. enoyl-(acyl carrier protein) reductase (EC 1.3.1.9), encoded by ATBur_0_2G13710.
- H+, proton + Malonyl-acyl-carrier-protein + [FA0706] 10:0-acp [Decanoyl-(acyl-carrier-protein)] + 0.021096 prot_G01214 -> holo-[acyl-carrier-protein] + CO2, carbon dioxide + [FA0706] 12:1;O-acp [3-Oxododecanoyl-(acyl-carrier-protein)] in the chloroplast. ketoacyl-(ACP) synthase I (EC 2.3.1.41), encoded by ATBur_0_5G45500.
- holo-[acyl-carrier-protein] + Octanoic acid + 0.44804 prot_standard -> H2O, water + [FA0706] 8:0-acp [Octanoyl-(acyl-carrier-protein)] in the chloroplast. octanoyl-[acyl-carrier protein] hydrolase (reversible) (EC 3.1.2.21), no gene assigned.
- H2O, water + [FA0706] 18:0-acp [Stearoyl-(acyl-carrier-protein)] + 1.56396 prot_G00786 -> H+, proton + holo-[acyl-carrier-protein] + [FA0101] FA 18:0 in the chloroplast. acyl-ACP Thioesterase (EC 3.1.2.14), encoded by ATBur_0_3G34200.
- NADH + H+, proton + [FA0706] 12:1(2E)-acp [trans-Dodec-2-enoyl-(acyl-carrier-protein)] + 0.104131 prot_G00603 -> [FA0706] 12:0-acp [Lauroyl-(acyl-carrier-protein)] + NAD+ in the chloroplast. enoyl-(acyl carrier protein) reductase (EC 1.3.1.9), encoded by ATBur_0_2G13710.
- H+, proton + Malonyl-acyl-carrier-protein + [FA0706] 12:0-acp [Lauroyl-(acyl-carrier-protein)] + 0.021096 prot_G01214 -> holo-[acyl-carrier-protein] + CO2, carbon dioxide + [FA0706] 14:1;O-acp [3-Oxotetradecanoyl-(acyl-carrier-protein)] in the chloroplast. ketoacyl-(ACP) synthase I (EC 2.3.1.41), encoded by ATBur_0_5G45500.
- H+, proton + holo-[acyl-carrier-protein] + Decanoic acid + 0.44804 prot_standard -> H2O, water + [FA0706] 10:0-acp [Decanoyl-(acyl-carrier-protein)] in the chloroplast. decanoyl-[acyl-carrier protein] hydrolase (reversible) (EC 3.1.2.21), no gene assigned.
- H2O, water + [FA0706] 18:1(9Z)-acp [Oleoyl-(acyl-carrier-protein)] + 1.74689 prot_G00314 -> H+, proton + holo-[acyl-carrier-protein] + [FA0101] FA 18:1(9Z) in the chloroplast. acyl-ACP Thioesterase (EC 3.1.2.14), encoded by ATBur_0_1G17320.
- NADH + H+, proton + [FA0706] 14:1(2E)-acp [trans-Tetradec-2-enoyl-(acyl-carrier-protein)] + 0.104131 prot_G00603 -> [FA0706] 14:0-acp [Tetradecanoyl-(acyl-carrier-protein)] + NAD+ in the chloroplast. enoyl-(acyl carrier protein) reductase (EC 1.3.1.9), encoded by ATBur_0_2G13710.
- H+, proton + Malonyl-acyl-carrier-protein + [FA0706] 14:0-acp [Tetradecanoyl-(acyl-carrier-protein)] + 0.021096 prot_G01214 -> holo-[acyl-carrier-protein] + CO2, carbon dioxide + [FA0706] 16:1;O-acp [3-Oxohexadecanoyl-(acyl-carrier-protein)] in the chloroplast. ketoacyl-(ACP) synthase I (EC 2.3.1.41), encoded by ATBur_0_5G45500.
- NADPH + H+, proton + [FA0706] 16:1;O-acp [3-Oxohexadecanoyl-(acyl-carrier-protein)] + 0.0223866 prot_G00243 -> NADP+ + [FA0706] 16:0;O-acp [(3R)-3-Hydroxypalmitoyl-(acyl-carrier-protein)] in the chloroplast. 3-oxoacyl-(acyl-carrier-protein) reductase (EC 1.1.1.100), encoded by ATBur_0_1G32520.
- [FA0706] 16:0;O-acp [(3R)-3-Hydroxypalmitoyl-(acyl-carrier-protein)] + 0.922723 prot_G00647 -> H2O, water + [FA0706] 16:1(2E)-acp [trans-Hexadec-2-enoyl-(acyl-carrier-protein)] in the chloroplast. 3-hydroxyacyl-(acyl-carrier-protein) dehydratase (EC 4.2.1.59), encoded by ATBur_0_2G21830.
- H2O, water + [FA0706] 18:1(9Z)-acp [Oleoyl-(acyl-carrier-protein)] + 1.56396 prot_G00786 -> H+, proton + holo-[acyl-carrier-protein] + [FA0101] FA 18:1(9Z) in the chloroplast. acyl-ACP Thioesterase (EC 3.1.2.14), encoded by ATBur_0_3G34200.
- NADH + H+, proton + [FA0706] 16:1(2E)-acp [trans-Hexadec-2-enoyl-(acyl-carrier-protein)] + 0.104131 prot_G00603 -> [FA0706] 16:0-acp [Hexadecanoyl-[acyl-carrier-protein]] + NAD+ in the chloroplast. enoyl-(acyl carrier protein) reductase (EC 1.3.1.9), encoded by ATBur_0_2G13710.
- H+, proton + Malonyl-acyl-carrier-protein + [FA0706] 16:0-acp [Hexadecanoyl-[acyl-carrier-protein]] + 0.44804 prot_standard -> holo-[acyl-carrier-protein] + CO2, carbon dioxide + [FA0706] 18:1;O-acp [3-Oxostearoyl-(acyl-carrier-protein)] in the chloroplast. ketoacyl-(ACP) synthase II (EC 2.3.1.179), no gene assigned.
- NADPH + H+, proton + [FA0706] 18:1;O-acp [3-Oxostearoyl-(acyl-carrier-protein)] + 0.0223866 prot_G00243 -> NADP+ + [FA0706] 18:0;O-acp [(R)-3-Hydroxyoctadecanoyl-(acyl-carrier-protein)] in the chloroplast. 3-oxoacyl-(acyl-carrier-protein) reductase (EC 1.1.1.100), encoded by ATBur_0_1G32520.
- [FA0706] 18:0;O-acp [(R)-3-Hydroxyoctadecanoyl-(acyl-carrier-protein)] + 0.922723 prot_G00647 -> H2O, water + [FA0706] 18:1(2E)-acp [trans-Octadec-2-enoyl-(acyl-carrier-protein)] in the chloroplast. 3-hydroxyacyl-(acyl-carrier-protein) dehydratase (EC 4.2.1.59), encoded by ATBur_0_2G21830.
- H2O, water + [FA0706] 12:0-acp [Lauroyl-(acyl-carrier-protein)] + 0.00288514 prot_Q42561 -> H+, proton + holo-[acyl-carrier-protein] + Dodecanoic acid in the chloroplast. dodecanoyl-[acyl-carrier-protein] hydrolase (EC 3.1.2.21), encoded by At3g25110.
- NADH + H+, proton + [FA0706] 18:1(2E)-acp [trans-Octadec-2-enoyl-(acyl-carrier-protein)] + 0.104131 prot_G00603 -> [FA0706] 18:0-acp [Stearoyl-(acyl-carrier-protein)] + NAD+ in the chloroplast. enoyl-(acyl carrier protein) reductase (EC 1.3.1.9), encoded by ATBur_0_2G13710.
- O2, oxygen + 2 H+, proton + 2 Reduced ferredoxin + [FA0706] 18:0-acp [Stearoyl-(acyl-carrier-protein)] + 12.6023 prot_G00411 -> 2 H2O, water + 2 Oxidized ferredoxin + [FA0706] 18:1(9Z)-acp [Oleoyl-(acyl-carrier-protein)] in the chloroplast. stearoyl-(acyl-carrier-protein) 9-desaturase (EC 1.14.19.2), encoded by ATBur_0_1G42120.
- H2O, water + [FA0706] 12:0-acp [Lauroyl-(acyl-carrier-protein)] + 0.00298494 prot_Q9SV64 -> H+, proton + holo-[acyl-carrier-protein] + Dodecanoic acid in the chloroplast. dodecanoyl-[acyl-carrier-protein] hydrolase (EC 3.1.2.21), encoded by At4g13050.
- NADPH + H+, proton + [FA0706] 6:1;O-acp [3-Oxohexanoyl-(acyl-carrier-protein)] + 0.0223866 prot_G00243 -> NADP+ + [FA0706] 6:0;O-acp [(R)-3-Hydroxyhexanoyl-(acyl-carrier-protein)] in the chloroplast. 3-oxoacyl-(acyl-carrier-protein) reductase (EC 1.1.1.100), encoded by ATBur_0_1G32520.
- [FA0706] 6:0;O-acp [(R)-3-Hydroxyhexanoyl-(acyl-carrier-protein)] + 0.922723 prot_G00647 -> H2O, water + [FA0706] 6:1(2E)-acp [trans-Hex-2-enoyl-(acyl-carrier-protein)] in the chloroplast. 3-hydroxyacyl-(acyl-carrier-protein) dehydratase (EC 4.2.1.59), encoded by ATBur_0_2G21830.
- H2O, water + [FA0706] 8:0-acp [Octanoyl-(acyl-carrier-protein)] + 0.44804 prot_standard -> holo-[acyl-carrier-protein] + Octanoic acid in the chloroplast. octanoyl-[acyl-carrier protein] hydrolase (EC 3.1.2.21), no gene assigned.
- H2O, water + [FA0706] 10:0-acp [Decanoyl-(acyl-carrier-protein)] + 0.44804 prot_standard -> H+, proton + holo-[acyl-carrier-protein] + Decanoic acid in the chloroplast. decanoyl-[acyl-carrier protein] hydrolase (EC 3.1.2.21), no gene assigned.
- NADPH + H+, proton + [FA0706] 8:1;O-acp [3-Oxooctanoyl-(acyl-carrier-protein)] + 0.0223866 prot_G00243 -> NADP+ + [FA0706] 8:1;O-acp [(3R)-3-Hydroxyoctanoyl-(acyl-carrier-protein)] in the chloroplast. 3-oxoacyl-(acyl-carrier-protein) reductase (EC 1.1.1.100), encoded by ATBur_0_1G32520.
- [FA0706] 8:1;O-acp [(3R)-3-Hydroxyoctanoyl-(acyl-carrier-protein)] + 0.922723 prot_G00647 -> H2O, water + [FA0706] 8:1(2E)-acp [trans-Oct-2-enoyl-(acyl-carrier-protein)] in the chloroplast. 3-hydroxyacyl-(acyl-carrier-protein) dehydratase (EC 4.2.1.59), encoded by ATBur_0_2G21830.
- H2O, water + [FA0706] 14:0-acp [Tetradecanoyl-(acyl-carrier-protein)] + 1.8649 prot_Q42561 -> holo-[acyl-carrier-protein] + Tetradecanoic acid in the chloroplast. tetradecanoyl-[acyl-carrier protein] hydrolase (EC 3.1.2.14), encoded by At3g25110. Imported from aragem model, gpr from Uniprot
- H2O, water + [FA0706] 14:0-acp [Tetradecanoyl-(acyl-carrier-protein)] + 1.92941 prot_Q9SV64 -> holo-[acyl-carrier-protein] + Tetradecanoic acid in the chloroplast. tetradecanoyl-[acyl-carrier protein] hydrolase (EC 3.1.2.14), encoded by At4g13050. Imported from aragem model, gpr from Uniprot
- [FA0706] 8:1;O-acp [(3R)-3-Hydroxyoctanoyl-(acyl-carrier-protein)] + 0.918124 prot_G01250 -> H2O, water + [FA0706] 8:1(2E)-acp [trans-Oct-2-enoyl-(acyl-carrier-protein)] in the chloroplast. 3-hydroxyacyl-(acyl-carrier-protein) dehydratase (EC 4.2.1.59), encoded by ATBur_0_5G18550.
- NADPH + H+, proton + [FA0706] 10:1;O-acp [3-Oxodecanoyl-(acyl-carrier-protein)] + 0.0223866 prot_G00243 -> NADP+ + [FA0706] 10:0;O-acp [(R)-3-Hydroxydecanoyl-(acyl-carrier-protein)] in the chloroplast. 3-oxoacyl-(acyl-carrier-protein) reductase (EC 1.1.1.100), encoded by ATBur_0_1G32520.
- [FA0706] 10:0;O-acp [(R)-3-Hydroxydecanoyl-(acyl-carrier-protein)] + 0.922723 prot_G00647 -> H2O, water + [FA0706] 10:1(2E)-acp [10:1(2E)-acp [trans-Dec-2-enoyl-(acyl-carrier-protein)]] in the chloroplast. 3-hydroxyacyl-(acyl-carrier-protein) dehydratase (EC 4.2.1.59), encoded by ATBur_0_2G21830.
- [FA0706] 10:0;O-acp [(R)-3-Hydroxydecanoyl-(acyl-carrier-protein)] + 0.918124 prot_G01250 -> H2O, water + [FA0706] 10:1(2E)-acp [10:1(2E)-acp [trans-Dec-2-enoyl-(acyl-carrier-protein)]] in the chloroplast. 3-hydroxyacyl-(acyl-carrier-protein) dehydratase (EC 4.2.1.59), encoded by ATBur_0_5G18550.
- NADPH + H+, proton + [FA0706] 12:1;O-acp [3-Oxododecanoyl-(acyl-carrier-protein)] + 0.0223866 prot_G00243 -> NADP+ + [FA0706] 12:0;O-acp [(R)-3-Hydroxydodecanoyl-(acyl-carrier-protein)] in the chloroplast. 3-oxoacyl-(acyl-carrier-protein) reductase (EC 1.1.1.100), encoded by ATBur_0_1G32520.
- [FA0706] 12:0;O-acp [(R)-3-Hydroxydodecanoyl-(acyl-carrier-protein)] + 0.922723 prot_G00647 -> H2O, water + [FA0706] 12:1(2E)-acp [trans-Dodec-2-enoyl-(acyl-carrier-protein)] in the chloroplast. 3-hydroxyacyl-(acyl-carrier-protein) dehydratase (EC 4.2.1.59), encoded by ATBur_0_2G21830.
- [FA0706] 12:0;O-acp [(R)-3-Hydroxydodecanoyl-(acyl-carrier-protein)] + 0.918124 prot_G01250 -> H2O, water + [FA0706] 12:1(2E)-acp [trans-Dodec-2-enoyl-(acyl-carrier-protein)] in the chloroplast. 3-hydroxyacyl-(acyl-carrier-protein) dehydratase (EC 4.2.1.59), encoded by ATBur_0_5G18550.
- NADPH + H+, proton + [FA0706] 14:1;O-acp [3-Oxotetradecanoyl-(acyl-carrier-protein)] + 0.0223866 prot_G00243 -> NADP+ + [FA0706] 14:0;O-acp [(3R)-3-Hydroxytetradecanoyl-(acyl-carrier-protein)] in the chloroplast. 3-oxoacyl-(acyl-carrier-protein) reductase (EC 1.1.1.100), encoded by ATBur_0_1G32520.
- [FA0706] 14:0;O-acp [(3R)-3-Hydroxytetradecanoyl-(acyl-carrier-protein)] + 0.922723 prot_G00647 -> H2O, water + [FA0706] 14:1(2E)-acp [trans-Tetradec-2-enoyl-(acyl-carrier-protein)] in the chloroplast. 3-hydroxyacyl-(acyl-carrier-protein) dehydratase (EC 4.2.1.59), encoded by ATBur_0_2G21830.
- [FA0706] 14:0;O-acp [(3R)-3-Hydroxytetradecanoyl-(acyl-carrier-protein)] + 0.918124 prot_G01250 -> H2O, water + [FA0706] 14:1(2E)-acp [trans-Tetradec-2-enoyl-(acyl-carrier-protein)] in the chloroplast. 3-hydroxyacyl-(acyl-carrier-protein) dehydratase (EC 4.2.1.59), encoded by ATBur_0_5G18550.
- O2, oxygen + 2 H+, proton + 2 Reduced ferredoxin + [FA0706] 18:0-acp [Stearoyl-(acyl-carrier-protein)] + 13.0613 prot_G00554 -> 2 H2O, water + 2 Oxidized ferredoxin + [FA0706] 18:1(9Z)-acp [Oleoyl-(acyl-carrier-protein)] in the chloroplast. stearoyl-(acyl-carrier-protein) 9-desaturase (EC 1.14.19.2), encoded by ATBur_0_2G42420.
- O2, oxygen + 2 H+, proton + 2 Reduced ferredoxin + [FA0706] 18:0-acp [Stearoyl-(acyl-carrier-protein)] + 13.5112 prot_G00910 -> 2 H2O, water + 2 Oxidized ferredoxin + [FA0706] 18:1(9Z)-acp [Oleoyl-(acyl-carrier-protein)] in the chloroplast. stearoyl-(acyl-carrier-protein) 9-desaturase (EC 1.14.19.2), encoded by ATBur_0_3G11690.
- O2, oxygen + 2 H+, proton + 2 Reduced ferredoxin + [FA0706] 18:0-acp [Stearoyl-(acyl-carrier-protein)] + 13.1341 prot_G00729 -> 2 H2O, water + 2 Oxidized ferredoxin + [FA0706] 18:1(9Z)-acp [Oleoyl-(acyl-carrier-protein)] in the chloroplast. stearoyl-(acyl-carrier-protein) 9-desaturase (EC 1.14.19.2), encoded by ATBur_0_3G11700.
- O2, oxygen + 2 H+, proton + 2 Reduced ferredoxin + [FA0706] 18:0-acp [Stearoyl-(acyl-carrier-protein)] + 12.9675 prot_G00862 -> 2 H2O, water + 2 Oxidized ferredoxin + [FA0706] 18:1(9Z)-acp [Oleoyl-(acyl-carrier-protein)] in the chloroplast. stearoyl-(acyl-carrier-protein) 9-desaturase (EC 1.14.19.2), encoded by ATBur_0_3G11710.
- O2, oxygen + 2 H+, proton + 2 Reduced ferredoxin + [FA0706] 18:0-acp [Stearoyl-(acyl-carrier-protein)] + 13.1212 prot_G01460 -> 2 H2O, water + 2 Oxidized ferredoxin + [FA0706] 18:1(9Z)-acp [Oleoyl-(acyl-carrier-protein)] in the chloroplast. stearoyl-(acyl-carrier-protein) 9-desaturase (EC 1.14.19.2), encoded by ATBur_0_5G24040.
- O2, oxygen + 2 H+, proton + 2 Reduced ferredoxin + [FA0706] 18:0-acp [Stearoyl-(acyl-carrier-protein)] + 12.9406 prot_G01422 -> 2 H2O, water + 2 Oxidized ferredoxin + [FA0706] 18:1(9Z)-acp [Oleoyl-(acyl-carrier-protein)] in the chloroplast. stearoyl-(acyl-carrier-protein) 9-desaturase (EC 1.14.19.2), encoded by ATBur_0_5G24050.
- [FA0706] 6:0;O-acp [(R)-3-Hydroxyhexanoyl-(acyl-carrier-protein)] + 0.918124 prot_G01250 -> H2O, water + [FA0706] 6:1(2E)-acp [trans-Hex-2-enoyl-(acyl-carrier-protein)] in the chloroplast. 3-hydroxyacyl-(acyl-carrier-protein) dehydratase (EC 4.2.1.59), encoded by ATBur_0_5G18550.
- [FA0706] 18:0;O-acp [(R)-3-Hydroxyoctadecanoyl-(acyl-carrier-protein)] + 0.918124 prot_G01250 -> H2O, water + [FA0706] 18:1(2E)-acp [trans-Octadec-2-enoyl-(acyl-carrier-protein)] in the chloroplast. 3-hydroxyacyl-(acyl-carrier-protein) dehydratase (EC 4.2.1.59), encoded by ATBur_0_5G18550.
- [FA0706] 16:0;O-acp [(3R)-3-Hydroxypalmitoyl-(acyl-carrier-protein)] + 0.918124 prot_G01250 -> H2O, water + [FA0706] 16:1(2E)-acp [trans-Hexadec-2-enoyl-(acyl-carrier-protein)] in the chloroplast. 3-hydroxyacyl-(acyl-carrier-protein) dehydratase (EC 4.2.1.59), encoded by ATBur_0_5G18550.
- [FA0706] 4:0;3OH-acp [(3R)-3-Hydroxybutanoyl-(acyl-carrier-protein)] + 0.918124 prot_G01250 -> [FA0706] 4:1(2E)-acp [But-2-enoyl-(acyl-carrier-protein)] + H2O, water in the chloroplast. 3-hydroxyacyl-(acyl-carrier-protein) dehydratase (EC 4.2.1.59), encoded by ATBur_0_5G18550.
- Malonyl-acyl-carrier-protein + CoA + 0.00561551 prot_G00509 -> [FA0705] CoA 3:1;O2 [Malonyl-Coenzyme A] + holo-[acyl-carrier-protein] in the chloroplast. malonyl-CoA:[acyl-carrier-protein] S-malonyltransferase (reversible) (EC 2.3.1.39, 2.3.1.85, 2.3.1.86, 2.3.1.-), encoded by ATBur_0_2G29170.
- Adenosine 5-triphosphate + [FA0705] CoA 2:0 [Acetyl coenzyme A] + Bicarbonate + 0.659072 prot_G00515 + 0.405786 prot_G01225 + 0.449511 prot_G01317 + 0.513437 prot_P56765 -> Adenosine 5-diphosphate + Orthophosphate + H+, proton + [FA0705] CoA 3:1;O2 [Malonyl-Coenzyme A] in the chloroplast. A-CoA carboxylase (EC 6.4.1.2), encoded by ATBur_0_2G36760 and ATBur_0_5G24180 and ATBur_0_5G35810 and AtCg00500.

Genes: ATBur_0_2G36760, ATBur_0_5G23350, ATBur_0_5G35810, AtCg00500, ATBur_0_5G24180, ATBur_0_2G13710, ATBur_0_1G17320, ATBur_0_3G34200, ATBur_0_2G21830, ATBur_0_5G18550, ATBur_0_1G32520, ATBur_0_1G55310, ATBur_0_5G45500, ATBur_0_2G29170, At3g25110, At4g13050, ATBur_0_1G42120, ATBur_0_2G42420, ATBur_0_3G11690, ATBur_0_3G11700, ATBur_0_3G11710, ATBur_0_5G24040, ATBur_0_5G24050

Subsystem: fatty acid synthesis